Aminoacyl-tRNA biosynthesis in Xylella fastidiosa (strain M12)
Subsystem of Path2Models BMID000000141229, a genome-scale metabolic model of Xylella fastidiosa (strain M12). It holds 22 reactions and 47 genes.
The model assigns no subsystems; reactions are grouped by the KEGG pathway of their KEGG reaction, so a group may be only a fragment of its pathway. Arrows are two-way because the pipeline did not curate directions.

- (6S)-5,6,7,8-tetrahydrofolate + N-formylmethionyl-tRNA(fMet) <-> 10-formyltetrahydrofolate(2-) + Met-tRNA(Met) in the intracellular. 10-Formyltetrahydrofolate:L-methionyl-tRNA N-formyltransferase (EC 2.1.2.9), encoded by Xfasm12_1928.
- H(+) + diphosphate(3-) + AMP + Met-tRNA(Met) <-> ATP + L-methionine zwitterion + tRNA(Met) in the intracellular. L-Methionine:tRNAMet ligase (AMP-forming) (EC 6.1.1.10), encoded by Xfasm12_1753 or MetaCyc_GH0D_1789_MONOMER.
- ATP + L-glutamate + tRNA(Glu) <-> diphosphate(3-) + AMP + L-glutamyl-tRNA(Glu) in the intracellular. L-glutamate:tRNA(Glu) ligase (AMP-forming) (EC 6.1.1.17, 6.1.1.24), encoded by Xfasm12_2028 or MetaCyc_GH0D_2069_MONOMER.
- H(+) + diphosphate(3-) + AMP + L-isoleucyl-tRNA(Ile) <-> L-isoleucine zwitterion + ATP + tRNA(Ile) in the intracellular. L-Isoleucine:tRNA(Ile) ligase (AMP-forming) (EC 6.1.1.5), encoded by Xfasm12_1578 or MetaCyc_GH0D_1613_MONOMER.
- H(+) + diphosphate(3-) + AMP + Asn-tRNA(Asn) <-> L-asparagine zwitterion + ATP + tRNA(Asn) in the intracellular. L-Asparagine:tRNA(Asn) ligase (AMP-forming) (EC 6.1.1.22), encoded by Xfasm12_2135 or MetaCyc_GH0D_2176_MONOMER.
- H(+) + diphosphate(3-) + AMP + L-histidyl-tRNA(His) <-> L-histidine zwitterion + ATP + tRNA(His) in the intracellular. L-Histidine:tRNA(His) ligase (AMP-forming) (EC 6.1.1.21), encoded by Xfasm12_1422 or MetaCyc_GH0D_1456_MONOMER.
- H(+) + diphosphate(3-) + AMP + L-phenylalanyl-tRNA(Phe) <-> ATP + tRNA(Phe) + L-phenylalanine in the intracellular. L-Phenylalanine:tRNA(Ala) ligase (AMP-forming) (EC 6.1.1.20), encoded by Xfasm12_2094 or Xfasm12_2095 or MetaCyc_GH0D_2136_MONOMER or MetaCyc_GH0D_2137_MONOMER.
- 2 H(+) + diphosphate(3-) + AMP + Arg-tRNA(Arg) <-> ATP + L-argininium(1+) + tRNA(Arg) in the intracellular. L-Arginine:tRNA(Arg) ligase (AMP-forming) (EC 6.1.1.19), encoded by Xfasm12_0124 or MetaCyc_GH0D_132_MONOMER.
- H(+) + diphosphate(3-) + AMP + Gln-tRNA(Gln) <-> ATP + L-glutamine zwitterion + tRNA(Gln) in the intracellular. L-Glutamine:tRNA(Gln) ligase (AMP-forming) (EC 6.1.1.18), encoded by Xfasm12_0694 or MetaCyc_GH0D_722_MONOMER.
- H(+) + ATP + L-cysteine zwitterion + tRNA(Cys) <-> diphosphate(3-) + AMP + L-cysteinyl-tRNA(Cys) in the intracellular. L-Cysteine:tRNA(Cys) ligase (AMP-forming) (EC 6.1.1.16), encoded by Xfasm12_0311 or MetaCyc_GH0D_328_MONOMER.
- H(+) + diphosphate(3-) + AMP + glycyl-tRNA(Gly) <-> glycine + ATP + tRNA(Gly) in the intracellular. glycine:tRNA(Gly) ligase (AMP-forming) (EC 6.1.1.14), encoded by Xfasm12_1012 or Xfasm12_1013 or MetaCyc_GH0D_1040_MONOMER or MetaCyc_GH0D_1041_MONOMER.
- ATP + L-aspartate(1-) + tRNA(Asp) <-> diphosphate(3-) + AMP + L-aspartyl-tRNA(Asn) in the intracellular. L-Aspartate:tRNA(Asp) ligase (AMP-forming) (EC 6.1.1.12, 6.1.1.23), encoded by Xfasm12_1108 or MetaCyc_GH0D_1138_MONOMER.
- H(+) + diphosphate(3-) + AMP + L-seryl-tRNA(Ser) <-> ATP + L-serine + tRNA(Ser) in the intracellular. L-Serine:tRNA(Ser) ligase (AMP-forming) (EC 6.1.1.11), encoded by Xfasm12_1477 or MetaCyc_GH0D_1511_MONOMER.
- H(+) + ATP + L-serine + tRNA(Sec) <-> diphosphate(3-) + AMP + L-seryl-tRNA(Sec) in the intracellular. L-serine:tRNASec ligase (AMP-forming) (EC 6.1.1.11), encoded by Xfasm12_1477 or MetaCyc_GH0D_1511_MONOMER.
- H(+) + diphosphate(3-) + AMP + L-valyl-tRNA(Val) <-> L-valine zwitterion + ATP + tRNA(Val) in the intracellular. L-Valine:tRNAVal ligase (AMP-forming) (EC 6.1.1.9), encoded by Xfasm12_0110 or MetaCyc_GH0D_118_MONOMER.
- H(+) + diphosphate(3-) + AMP + Ala-tRNA(Ala) <-> ATP + L-alanine zwitterion + tRNA(Ala) in the intracellular. L-Alanine:tRNA(Ala) ligase (AMP-forming) (EC 6.1.1.7), encoded by Xfasm12_0101 or MetaCyc_GH0D_108_MONOMER.
- H(+) + ATP + L-lysinium(1+) + MNXM95609 <-> diphosphate(3-) + AMP + L-lysyl-tRNA(Lys) in the intracellular. L-Lysine:tRNALys ligase (AMP-forming) (EC 6.1.1.6), encoded by Xfasm12_0457 or Xfasm12_2126 or MetaCyc_GH0D_479_MONOMER or MetaCyc_GH0D_2167_MONOMER.
- H(+) + diphosphate(3-) + AMP + Leu-tRNA(Leu) <-> L-leucine zwitterion + ATP + tRNA(Leu) in the intracellular. L-Leucine:tRNA(Leu) ligase (AMP-forming) (EC 6.1.1.4), encoded by Xfasm12_1376 or MetaCyc_GH0D_1410_MONOMER.
- H(+) + diphosphate(3-) + AMP + L-threonyl-tRNA(Thr) <-> L-threonine zwitterion + ATP + tRNA(Thr) in the intracellular. L-Threonine:tRNA(Thr) ligase (AMP-forming) (EC 6.1.1.3), encoded by Xfasm12_2099 or MetaCyc_GH0D_2141_MONOMER.
- H(+) + diphosphate(3-) + AMP + L-tryptophyl-tRNA(Trp) <-> ATP + tRNA(Trp) + L-tryptophan zwitterion in the intracellular. L-Tryptophan -tRNA(Trp) ligase (AMP-forming) (EC 6.1.1.2), encoded by Xfasm12_1811 or MetaCyc_GH0D_1848_MONOMER.
- H(+) + diphosphate(3-) + AMP + L-tyrosyl-tRNA(Tyr) <-> ATP + L-tyrosine zwitterion + tRNA(Tyr) in the intracellular. L-Tyrosine:tRNA(Tyr) ligase (AMP-forming) (EC 6.1.1.1), encoded by Xfasm12_0142 or MetaCyc_GH0D_150_MONOMER.
- H(+) + diphosphate(3-) + AMP + L-prolyl-tRNA(Pro) <-> L-proline + ATP + tRNA(Pro) in the intracellular. L-proline:tRNA(Pro) ligase (AMP-forming) (EC 6.1.1.15), encoded by Xfasm12_1794 or MetaCyc_GH0D_1831_MONOMER.

Genes: Xfasm12_1928, Xfasm12_2028, MetaCyc_GH0D_2069_MONOMER, Xfasm12_1578, MetaCyc_GH0D_1613_MONOMER, Xfasm12_2135, MetaCyc_GH0D_2176_MONOMER, Xfasm12_1422, MetaCyc_GH0D_1456_MONOMER, Xfasm12_2094, Xfasm12_2095, MetaCyc_GH0D_2136_MONOMER, MetaCyc_GH0D_2137_MONOMER, Xfasm12_0124, MetaCyc_GH0D_132_MONOMER, Xfasm12_0694, MetaCyc_GH0D_722_MONOMER, Xfasm12_0311, MetaCyc_GH0D_328_MONOMER, Xfasm12_1012, Xfasm12_1013, MetaCyc_GH0D_1040_MONOMER, MetaCyc_GH0D_1041_MONOMER, Xfasm12_1108, MetaCyc_GH0D_1138_MONOMER, Xfasm12_1477, MetaCyc_GH0D_1511_MONOMER, Xfasm12_1753, MetaCyc_GH0D_1789_MONOMER, Xfasm12_0110, MetaCyc_GH0D_118_MONOMER, Xfasm12_0101, MetaCyc_GH0D_108_MONOMER, Xfasm12_0457, Xfasm12_2126, MetaCyc_GH0D_479_MONOMER, MetaCyc_GH0D_2167_MONOMER, Xfasm12_1376, MetaCyc_GH0D_1410_MONOMER, Xfasm12_2099, MetaCyc_GH0D_2141_MONOMER, Xfasm12_1811, MetaCyc_GH0D_1848_MONOMER, Xfasm12_0142, MetaCyc_GH0D_150_MONOMER, Xfasm12_1794, MetaCyc_GH0D_1831_MONOMER